De Novo Triacylglycerol Biosynthesis TG(18:1(9Z)/24:1(15Z)/18:3(6Z,9Z,12Z)) (SMP0022355, PW023230)

Organism: Homo sapiens
Category: Metabolic

Summary
A triglyceride (TG, triacylglycerol, TAG, or triacylglyceride) is an ester derived from glycerol and three fatty acids. Triglycerides are the main constituents of body fat in humans and other animals, as well as vegetable fat. They are also present in the blood to enable the bidirectional transference of adipose fat and blood glucose from the liver, and are a major component of human skin oils. (Wikipedia) De novo biosynthesis of triglycerides is also known as the phosphatidic acid pathway, and it is mainly associated with the liver and adipose tissue. All membrane-localized enzymes are coloured dark green in the image. First, dihydroxyacetone phosphate (or glycerone phosphate) from glycolysis is used by the cytosolic enzyme glycerol-3-phosphate dehydrogenase [NAD(+)] to synthesize sn-glycerol 3-phosphate. Second, the mitochondrial outer membrane enzyme glycerol-3-phosphate acyltransferase esterifies an acyl-group to the sn-1 position of sn-glycerol 3-phosphate to form 1-acyl-sn-glycerol 3-phosphate (lysophosphatidic acid or LPA). The next three steps are localized to the endoplasmic reticulum membrane. The enzyme 1-acyl-sn-glycerol-3-phosphate acyltransferase converts LPA into phosphatidic acid (1,2-diacyl-sn-glycerol 3-phosphate) by esterifying an acyl-group to the sn-2 position of the glycerol backbone. Next, magnesium-dependent phosphatidate phosphatase catalyzes the conversion of phosphatidic acid into diacylglycerol. Last, the enzyme diacylglycerol O-acyltransferase synthesizes triacylglycerol from diacylglycerol and a fatty acyl-CoA.

Reactions and transport
1. NADH + Dihydroxyacetone phosphate + Hydrogen Ion => NAD + Glycerol 3-phosphate; catalysed by Glycerol-3-phosphate dehydrogenase [NAD(+)], cytoplasmic (GPD1)
2. Oleoyl-CoA + Glycerol 3-phosphate => Coenzyme A + LPA(18:1(9Z)/0:0); catalysed by Glycerol-3-phosphate acyltransferase 1, mitochondrial (GPAM)
3. Nervonoyl-CoA + LPA(18:1(9Z)/0:0) => Coenzyme A + PA(18:1(9Z)/24:1(15Z)); catalysed by 1-acyl-sn-glycerol-3-phosphate acyltransferase alpha (AGPAT1)
4. PA(18:1(9Z)/24:1(15Z)) + Water => Phosphate + DG(18:1(9Z)/24:1(15Z)/0:0); catalysed by Phosphatidate phosphatase LPIN1 (LPIN1)
5. gamma-Linolenoyl-CoA + DG(18:1(9Z)/24:1(15Z)/0:0) => Coenzyme A + TG(18:1(9Z)/24:1(15Z)/18:3(6Z,9Z,12Z)); catalysed by Diacylglycerol O-acyltransferase 1 (DGAT1)

Linked pathways
Glycolysis via Dihydroxyacetone phosphate

Proteins
Glycerol-3-phosphate acyltransferase 1, mitochondrial (GPAM, Q9HCL2); Glycerol-3-phosphate dehydrogenase [NAD(+)], cytoplasmic (GPD1, P21695); 1-acyl-sn-glycerol-3-phosphate acyltransferase alpha (AGPAT1, Q99943); Diacylglycerol O-acyltransferase 1 (DGAT1, O75907); Phosphatidate phosphatase LPIN1 (LPIN1, Q14693)

Metabolites
Coenzyme A; DG(18:1(9Z)/24:1(15Z)/0:0); Dihydroxyacetone phosphate; Glycerol 3-phosphate; Hydrogen Ion; LPA(18:1(9Z)/0:0); NAD; NADH; Nervonoyl-CoA; Oleoyl-CoA; PA(18:1(9Z)/24:1(15Z)); Phosphate; TG(18:1(9Z)/24:1(15Z)/18:3(6Z,9Z,12Z)); Water; gamma-Linolenoyl-CoA

References
PMID 18238778, PMID 21873652, PMID 16214399, PMID 8944226, PMID 24549054, PMID 7772607, PMID 14702039, PMID 17974005